A KEGG organism pathway
Organism: Bacillus cereus F837/76 (Prokaryotes > Bacteria > Bacilli > Bacillus)
Projected from a reference pathway through KEGG orthologs, so not all of it need apply to this organism.

Genes:
bcf_08290: flagellar basal-body rod protein FlgB [K02387]
bcf_08295: flagellar basal-body rod protein FlgC [K02388]
bcf_08335: flagellar basal-body rod modification protein FlgD [K02389]
bcf_08340: flagellar hook protein FlgE [K02390]
bcf_08440: flagellar basal-body rod protein FlgG [K02392]
bcf_08265: flagellar hook-associated protein 1 [K02396]
bcf_08270: flagellar hook-associated protein 3 FlgL [K02397]
bcf_08430: flagellar biosynthesis protein FlhA [K02400]
bcf_08425: flagellar biosynthesis protein FlhB [K02401]
bcf_08275: flagellar hook-associated protein 2 [K02407]
bcf_08300: flagellar hook-basal body complex protein FliE [K02408]
bcf_08305: flagellar M-ring protein FliF [K02409]
bcf_08310: flagellar motor switch protein FliG [K02410]
bcf_08315: flagellar assembly protein FliH [K02411]
bcf_08320: Flagellum-specific ATP synthase FliI [K02412; EC 7.4.2.8]
bcf_08395: flagellar motor switch protein FliM [K02416]
bcf_08410: flagellar biosynthesis protein FliP [K02419]
bcf_08415: flagellar biosynthesis protein FliQ [K02420]
bcf_08420: flagellar biosynthesis protein FliR [K02421]
bcf_08280: flagellar secretion chaperone FliS [K02422]
bcf_04425: L-Cystine ABC transporter, periplasmic cystine-binding protein TcyA [K02424]
bcf_08210: Flagellar motor rotation protein MotA [K02556]
bcf_22585: Flagellar motor rotation protein MotA [K02556]
bcf_08215: Flagellar motor rotation protein MotB [K02557]
bcf_22580: Flagellar motor rotation protein MotB [K02557]
bcf_21340: RNA polymerase primary sigma factor [K03086]
bcf_25640: RNA polymerase sigma-54 factor [K03092]

This pathway is Flagellar assembly - Bacillus cereus F837/76.
KEGG pathway bcf02040
Class: Cellular Processes > Cell motility
